One subsystem of AGORA2 Staphylococcus aureus M0334, a genome-scale metabolic model of Staphylococcus aureus M0334, version 2.01: 10 reactions and 8 genes.

- ATP + NAD+ → ADP + H+ + NADP+ in the cytosol. NAD Kinase (EC 2.7.1.23), encoded by UGS_RS12925.
- dTTP + NAD+ → dTDP + H+ + NADP+ in the cytosol. NAD kinase (dTTP) (EC 2.7.1.23), encoded by UGS_RS12925.
- phosphate + N-Ribosylnicotinamide ⇌ H+ + Nicotinamide + alpha-D-Ribose 1-phosphate in the cytosol. Purine-Nucleoside Phosphorylase (EC 2.4.2.-, 2.4.2.1), encoded by UGS_RS08650 or UGS_RS05220.
- H2O + Nicotinamide → Nicotinate + Ammonium in the cytosol. nicotinamidase (EC 3.5.1.19), encoded by UGS_RS04210.
- H+ + Nicotinate + 5-Phospho-alpha-D-ribose 1-diphosphate → Nicotinate D-ribonucleotide + Diphosphate in the cytosol. NAPRTase (EC 2.4.2.11), encoded by UGS_RS17790.
- ATP + H+ + Nicotinate D-ribonucleotide → Deamino-NAD+ + Diphosphate in the cytosol. Nicotinate-Nucleotide Adenylyltransferase (EC 2.7.7.1, 2.7.7.18), encoded by 1158522.3.2396_4.peg.
- ATP + Deamino-NAD+ + Ammonium → AMP + H+ + NAD+ + Diphosphate in the cytosol. NAD synthase (nh3) (EC 6.3.1.5, 6.3.5.1), encoded by 1158522.3.2709.peg.
- 5,6-Dimethylbenzimidazole + Nicotinate D-ribonucleotide → N1-(5-Phospho-alpha-D-ribosyl)-5,6-dimethylbenzimidazole + H+ + Nicotinate in the cytosol. Nicotinate-nucleotide dimethylbenzimidazole phosphoribosyltransferase (EC 2.4.2.21), no gene assigned.
- H+ + Nicotinate + alpha-D-Ribose 1-phosphate ⇌ Nicotinate D-ribonucleoside + phosphate in the cytosol. nucleotide phosphatase (EC 2.4.2.1), encoded by UGS_RS08650 or UGS_RS05220.
- H2O + Nicotinate D-ribonucleotide → Nicotinate D-ribonucleoside + phosphate in the cytosol. Nicotinate D-Ribonucleotide Phosphohydrolase (EC 3.1.3.-, 3.1.3.5), encoded by UGS_RS08175.

Subsystem: NAD metabolism